Generic genome-scale metabolic model of Homo sapiens (WalhoutLab/eFPA): Retinol metabolism
Organism: Homo sapiens
86 reactions and 128 genes.

1. NADP-Retinol Dehydrogenase (HMR_6632), EC 1.1.1.300
   NADP+ + retinol -> H+ + NADPH + retinal  (endoplasmic reticulum)
   Genes: RDH11 or DHRS9 or RDH8 or RDH10 or RDH12 or DHRS3

2. Retinal:NAD+ Oxidoreductase (HMR_6647), EC 1.2.1.36
   H2O + NAD+ + retinal -> 2 H+ + NADH + retinoate  (endoplasmic reticulum)
   Genes: ALDH1A2 or ALDH1A1

3. HMR_6658, EC 1.14.14.1
   H+ + NADPH + O2 + retinoate -> 18-hydroxy-all-trans-retinoate + H2O + NADP+  (endoplasmic reticulum)
   Genes: CYP3A43 or CYP2D6 or CYP3A5 or CYP2C18 or CYP2E1 or CYP2J2 or CYP19A1 or CYP1B1 or CYP2C9 or CYP2C8 or CYP1A1 or CYP1A2 or CYP4B1 or CYP2U1 or CYP3A4 or CYP3A7 or CYP2C19 or CYP2S1 or CYP4F11 or CYP4Z1 or CYP4F12 or CYP4X1 or CYP4F8 or CYP2B6 or CYP2F1 or CYP2A13 or CYP2A7 or CYP2A6
   Evidence: PMID 12091498, 10823918

4. HMR_6660
   9-cis-retinoate <-> retinoate  (endoplasmic reticulum)
   Evidence: PMID 9647871

5. HMR_6662
   13-cis-retinoate <-> retinoate  (endoplasmic reticulum)
   Evidence: PMID 9647871

6. HMR_6674, EC 1.2.1.36
   13-cis-retinal + H2O + NAD+ <-> 2 H+ + NADH + retinoate  (endoplasmic reticulum)
   Genes: ALDH1A2 or ALDH1A1
   Evidence: PMID 10559215

7. HMR_6701, EC 1.14.-.-
   H+ + NADPH + O2 + retinoate -> 4-hydroxy-all-trans-retinoate + H2O + NADP+  (endoplasmic reticulum)
   Genes: CYP26A1

8. HMR_6703, EC 1.14.-.-
   4-hydroxy-all-trans-retinoate + H+ + NADPH + O2 -> 4-oxo-all-trans-retinoate + 2 H2O + NADP+  (endoplasmic reticulum)
   Genes: CYP26B1

9. HMR_6705, EC 2.4.1.17
   4-hydroxy-all-trans-retinoate + UDP-glucuronate -> H+ + rac-4-hydroxy-4-O-(beta-D-glucuronide)-all-trans-retinoate + UDP  (endoplasmic reticulum)
   Genes: UGT2B10 or UGT2A3 or UGT2B28 or UGT3A1 or UGT2B4 or UGT1A6 or UGT3A2 or UGT2B7 or UGT2A1 or UGT2B15 or UGT2B17 or UGT2B11 or UGT1A5 or UGT1A9 or UGT1A1 or ENSG00000242366 or UGT1A10 or UGT1A3 or UGT1A7 or UGT1A4

10. HMR_8713, EC 2.4.1.17
   retinoate + UDP-glucuronate -> retinoyl-glucuronide + UDP  (endoplasmic reticulum)
   Genes: UGT1A1 or ENSG00000242366 or UGT1A10

11. HMR_6649, EC 1.14.14.1
   H+ + NADPH + O2 + retinal -> 4-OH-retinal + H2O + NADP+  (endoplasmic reticulum)
   Genes: CYP1A2
   Evidence: PMID 9647871

12. HMR_6650
   retinal -> 9-cis-retinal  (endoplasmic reticulum)
   Genes: RBP2 or RBP1
   Evidence: PMID 9647871

13. HMR_6652, EC 1.2.1.36
   9-cis-retinal + H2O + NAD+ <-> 9-cis-retinoate + 2 H+ + NADH  (endoplasmic reticulum)
   Genes: ALDH1A2 or ALDH1A1
   Evidence: PMID 11007799, 11279029, 10559215

14. HMR_6665, EC 1.14.-.-
   9-cis-retinoate + NADPH + O2 -> 4-oxo-9-cis-retinoate + H+ + H2O + NADP+  (endoplasmic reticulum)
   Genes: CYP26B1
   Evidence: PMID 12091498, 10823918

15. HMR_6669, EC 2.4.1.17
   4-oxo-9-cis-retinoate + UDP-glucuronate -> 4-oxo-9-cis-retinoyl-beta-glucuronide + UDP  (endoplasmic reticulum)
   Genes: UGT2B10 or UGT2A3 or UGT2B28 or UGT3A1 or UGT2B4 or UGT1A6 or UGT3A2 or UGT2B7 or UGT2A1 or UGT2B15 or UGT2B17 or UGT2B11 or UGT1A5 or UGT1A9 or UGT1A1 or ENSG00000242366 or UGT1A10 or UGT1A3 or UGT1A7 or UGT1A4
   Evidence: PMID 8295481

16. HMR_6667, EC 2.4.1.17
   9-cis-retinoate + UDP-glucuronate -> 9-cis-retinoyl-beta-D-glucuronide + UDP  (endoplasmic reticulum)
   Genes: UGT2B10 or UGT2A3 or UGT2B28 or UGT3A1 or UGT2B4 or UGT1A6 or UGT3A2 or UGT2B7 or UGT2A1 or UGT2B15 or UGT2B17 or UGT2B11 or UGT1A5 or UGT1A9 or UGT1A1 or ENSG00000242366 or UGT1A10 or UGT1A3 or UGT1A7 or UGT1A4
   Evidence: PMID 8295481

17. HMR_6654, EC 1.14.14.1
   9-cis-retinal + H+ + NADPH + O2 -> 4-OH-9-cis-retinal + H2O + NADP+  (endoplasmic reticulum)
   Genes: CYP1A2
   Evidence: PMID 9647871

18. HMR_6656, EC 1.14.14.1
   4-OH-9-cis-retinal + H+ + NADPH + O2 -> 4-oxo-9-cis-retinal + 2 H2O + NADP+  (endoplasmic reticulum)
   Genes: CYP1A2

19. HMR_6673
   13-cis-retinal <-> retinal  (endoplasmic reticulum)
   Evidence: PMID 9647871

20. Alcohol Dehydrogenase (HMR_6633), EC 1.1.1.1, 1.1.1.105
   NAD+ + retinol -> H+ + NADH + retinal  (endoplasmic reticulum)
   Genes: HSD17B6 or RDH5 or ADHFE1 or SDR16C5 or ADH6 or ADH1A or ADH7 or ADH1B or ADH5 or ADH4 or ADH1C

21. HMR_6642, EC 1.14.-.-
   H+ + NADPH + O2 + retinol -> 4-hydroxyvitamin A1 + H2O + NADP+  (endoplasmic reticulum)
   Genes: CYP26B1
   Evidence: PMID 9581846

22. HMR_6644, EC 1.1.1.105
   9-cis-retinal + H+ + NADH <-> 9-cis-retinol + NAD+  (cytosol)
   Genes: HSD17B6 or RDH5 or RDH16 or RLBP1 or DHRS4 or SDR16C5 or DHRS4L2 or RBP3

23. HMR_6653, EC 1.14.14.1
   9-cis-retinal + H+ + NADPH + O2 -> 4-OH-9-cis-retinal + H2O + NADP+  (cytosol)
   Genes: CYP1A2
   Evidence: PMID 9647871

24. HMR_6655, EC 1.14.14.1
   4-OH-9-cis-retinal + H+ + NADPH + O2 -> 4-oxo-9-cis-retinal + 2 H2O + NADP+  (cytosol)
   Genes: CYP1A2

25. HMR_6663, EC 5.-.-.-
   9,13-cis-retinoate <-> 9-cis-retinoate  (cytosol)
   Evidence: PMID 9380738

26. HMR_6659
   9-cis-retinoate <-> retinoate  (cytosol)
   Evidence: PMID 9647871

27. HMR_6657, EC 1.14.14.1
   H+ + NADPH + O2 + retinoate -> 18-hydroxy-all-trans-retinoate + H2O + NADP+  (cytosol)
   Genes: CYP3A43 or CYP2D6 or CYP3A5 or CYP2C18 or CYP2E1 or CYP2J2 or CYP19A1 or CYP1B1 or CYP2C9 or CYP2C8 or CYP1A1 or CYP1A2 or CYP4B1 or CYP2U1 or CYP3A4 or CYP3A7 or CYP2C19 or CYP2S1 or CYP4F11 or CYP4Z1 or CYP4F12 or CYP4X1 or CYP4F8 or CYP2B6 or CYP2F1 or CYP2A13 or CYP2A7 or CYP2A6
   Evidence: PMID 12091498, 10823918

28. HMR_6661
   13-cis-retinoate <-> retinoate  (cytosol)
   Genes: GSTM1
   Evidence: PMID 9647871

29. HMR_6700, EC 1.14.-.-
   H+ + NADPH + O2 + retinoate -> 4-hydroxy-all-trans-retinoate + H2O + NADP+  (cytosol)
   Genes: CYP26A1

30. HMR_6702, EC 1.14.-.-
   4-hydroxy-all-trans-retinoate + H+ + NADPH + O2 -> 4-oxo-all-trans-retinoate + 2 H2O + NADP+  (cytosol)
   Genes: CYP26B1

31. HMR_6704, EC 2.4.1.17
   4-hydroxy-all-trans-retinoate + UDP-glucuronate -> H+ + rac-4-hydroxy-4-O-(beta-D-glucuronide)-all-trans-retinoate + UDP  (cytosol)
   Genes: UGT2B10 or UGT2A3 or UGT2B28 or UGT3A1 or UGT2B4 or UGT1A6 or UGT3A2 or UGT2B7 or UGT2A1 or UGT2B15 or UGT2B17 or UGT2B11 or UGT1A5 or UGT1A9 or UGT1A1 or ENSG00000242366 or UGT1A10 or UGT1A3 or UGT1A7 or UGT1A4

32. HMR_8698
   2 H+ + NADPH + retinoate <-> H2O + NADP+ + retinal  (cytosol)

33. HMR_6646, EC 1.2.1.36
   H2O + NAD+ + retinal -> 2 H+ + NADH + retinoate  (cytosol)
   Genes: ALDH1A2 or ALDH1A1

34. HMR_8700
   H+ + NADPH + O2 + retinoate -> 4-hydroxyretinoic acid + H2O + NADP+  (cytosol)
   Genes: CYP2J2 or CYP2C9 or CYP2C8

35. HMR_8703
   O2 + 2 retinoate -> 2 4-oxo-13-cis-retinoate  (cytosol)

36. HMR_8704
   13-cis-oxo-retinoate <-> 4-oxo-13-cis-retinoate  (cytosol)

37. HMR_8712
   ATP + CoA + retinoate -> AMP + PPi + retinoyl-CoA  (cytosol)

38. HMR_6648, EC 1.14.14.1
   H+ + NADPH + O2 + retinal -> 4-OH-retinal + H2O + NADP+  (cytosol)
   Genes: CYP1A2
   Evidence: PMID 9647871

39. HMR_6651
   retinal -> 11-cis-retinal  (cytosol)
   Genes: RBP2 or RBP1

40. HMR_6638, EC 1.1.1.105
   11-cis-retinal + H+ + NADH <-> 11-cis-retinol + NAD+  (cytosol)
   Genes: HSD17B6 or RDH5 or RDH16 or RLBP1 or DHRS4 or SDR16C5 or DHRS4L2 or RBP3

41. HMR_6639, EC 2.3.1.135, 2.3.1.75
   11-cis-retinol + PC-LD pool -> 1-lysolecithin pool + retinyl-ester  (cytosol)
   Genes: DGAT2 or RBP2 or RBP1 or LRAT or AWAT2 or DGAT1 or AWAT1

42. HMR_6636, EC 3.1.1.1, 3.1.1.3
   H2O + retinyl-ester -> H+ + retinol + fatty acid pool  (cytosol)
   Genes: PNPLA4 or LIPE or PNPLA3 or LIPG or AADAC or DAGLA or RBP4 or CES5A or DAGLB or LIPC or CEL or CES3 or CES2 or PNLIP or PNPLA2 or LIPF or PNLIPRP1 or CES1 or PNLIPRP3 or PNLIPRP2

43. HMR_6630, EC 1.1.1.300
   NADP+ + retinol -> H+ + NADPH + retinal  (cytosol)
   Genes: RDH11 or DHRS9 or RDH8 or RDH10 or RDH12 or DHRS3

44. HMR 6672 (HMR_6672)
   13-cis-retinal <-> retinal  (cytosol)
   Evidence: PMID 9647871

45. HMR_6690
   APE + H+ + H2O <-> PE-LD pool + retinal  (cytosol)

46. HMR_6691
   A2PE-H2 + H2O <-> APE + H+ + retinal  (cytosol)

47. HMR_8702
   9-cis-retinal <-> retinal  (cytosol)

48. HMR_6631, EC 1.1.1.1, 1.1.1.105
   NAD+ + retinol -> H+ + NADH + retinal  (cytosol)
   Genes: HSD17B6 or RDH5 or ADHFE1 or SDR16C5 or ADH6 or ADH1A or ADH7 or ADH1B or ADH5 or ADH4 or ADH1C

49. HMR_6634, EC 1.14.-.-
   NADPH + O2 + retinol -> 4-oxoretinol + H+ + H2O + NADP+  (cytosol)
   Genes: CYP26A1

50. HMR_6635, EC 2.3.1.135, 2.3.1.75
   PC-LD pool + retinol -> 1-lysolecithin pool + retinyl-ester  (cytosol)
   Genes: DGAT2 or RBP2 or RBP1 or LRAT or AWAT2 or DGAT1 or AWAT1

51. HMR_6637, EC 3.1.1.64
   H2O + retinyl-ester -> 11-cis-retinol + H+ + fatty acid pool  (cytosol)
   Genes: RPE65

52. HMR_6671, EC 2.3.1.75, 2.3.1.76, 2.3.1.135
   11-cis-retinol + palmitoyl-CoA <-> 11-cis-retinyl-palmitate + CoA  (cytosol)
   Genes: DGAT2 or LRAT or AWAT2 or DGAT1 or AWAT1

53. HMR_8709, EC 1.1.1.105
   11-cis-retinal + H+ + NADPH <-> 11-cis-retinol + NADP+  (cytosol)
   Genes: HSD17B6 or RDH5 or RDH16 or RLBP1 or DHRS4 or SDR16C5 or DHRS4L2 or RBP3

54. HMR_8711
   11-cis-retinol <-> retinol  (cytosol)

55. HMR_6640, EC 4.2.1.-
   retinol -> anhydroretinol + H2O  (cytosol)
   Genes: RPP14 or SCARF2
   Evidence: PMID 9581846

56. HMR_6641, EC 1.14.-.-
   H+ + NADPH + O2 + retinol -> 4-hydroxyvitamin A1 + H2O + NADP+  (cytosol)
   Genes: CYP26B1
   Evidence: PMID 9581846

57. HMR_6643
   retinol -> 9-cis-retinol  (cytosol)
   Genes: RBP2 or RBP1

58. HMR_6645
   retinol -> 13-cis-retinol  (cytosol)
   Genes: RBP2 or RBP1

59. HMR_8710, EC 1.1.1.315
   13-cis-retinal + H+ + NADH <-> 13-cis-retinol + NAD+  (cytosol)
   Genes: RDH5

60. HMR_6664, EC 1.14.-.-
   9-cis-retinoate + NADPH + O2 -> 4-oxo-9-cis-retinoate + H+ + H2O + NADP+  (cytosol)
   Genes: CYP26B1
   Evidence: PMID 12091498, 10823918

61. HMR_6668, EC 2.4.1.17
   4-oxo-9-cis-retinoate + UDP-glucuronate <-> 4-oxo-9-cis-retinoyl-beta-glucuronide + UDP  (cytosol)
   Genes: UGT2B10 or UGT2A3 or UGT2B28 or UGT3A1 or UGT2B4 or UGT1A6 or UGT3A2 or UGT2B7 or UGT2A1 or UGT2B15 or UGT2B17 or UGT2B11 or UGT1A5 or UGT1A9 or UGT1A1 or ENSG00000242366 or UGT1A10 or UGT1A3 or UGT1A7 or UGT1A4
   Evidence: PMID 8295481

62. HMR_6670, EC 1.1.1.-
   4-oxo-9-cis-retinoate + H+ + NADPH <-> 9-cis-4-oxo-13,14-dihydro-retinoate + NADP+  (cytosol)
   Genes: HSD17B14 or HSD3B7 or DHRS2 or HTATIP2 or RDH10 or MDH1B or RDH12 or CBR4 or CTBP1 or RDH13 or BDH2 or HSD11B1L or SDR9C7 or SDR16C5 or HSD11B2 or SDR42E2 or SDR42E1 or WWOX or AKR1C1 or ADH5 or AKR1B10 or HSD17B11 or AKR1C4 or HSD17B8 or AKR1B15 or RDH14
   Evidence: PMID 12117568

63. HMR_6666, EC 2.4.1.17
   9-cis-retinoate + UDP-glucuronate -> 9-cis-retinoyl-beta-D-glucuronide + UDP  (cytosol)
   Genes: UGT2B10 or UGT2A3 or UGT2B28 or UGT3A1 or UGT2B4 or UGT1A6 or UGT3A2 or UGT2B7 or UGT2A1 or UGT2B15 or UGT2B17 or UGT2B11 or UGT1A5 or UGT1A9 or UGT1A1 or ENSG00000242366 or UGT1A10 or UGT1A3 or UGT1A7 or UGT1A4
   Evidence: PMID 8295481

64. HMR_6675, EC 1.2.1.36
   13-cis-retinal + H2O + NAD+ <-> 13-cis-retinoate + 2 H+ + NADH  (cytosol)
   Genes: ALDH1A2 or ALDH1A1
   Evidence: PMID 10559215, 11007799

65. HMR_6679, EC 2.4.1.17
   13-cis-retinoate + UDP-glucuronate -> 13-cis-retinoyl-glucuronide + UDP  (cytosol)
   Genes: UGT2B10 or UGT2A3 or UGT2B28 or UGT3A1 or UGT2B4 or UGT1A6 or UGT3A2 or UGT2B7 or UGT2A1 or UGT2B15 or UGT2B17 or UGT2B11 or UGT1A5 or UGT1A9 or UGT1A1 or ENSG00000242366 or UGT1A10 or UGT1A3 or UGT1A7 or UGT1A4
   Evidence: PMID 10702251

66. HMR_6681, EC 1.14.-.-
   13-cis-retinoate + H+ + NADPH + O2 -> 4-oxo-13-cis-retinoate + H2O + NADP+  (cytosol)
   Genes: CYP26B1
   Evidence: PMID 12091498, 10823918

67. HMR_6683, EC 1.14.-.-
   13-cis-retinoate + H+ + NADPH + O2 -> 5,6-epoxy-13-cis-retinoate + H2O + NADP+  (cytosol)
   Genes: CYP26B1
   Evidence: PMID 11221542

68. HMR_6685, EC 2.4.1.17
   5,6-epoxy-13-cis-retinoate + UDP-glucuronate -> rac-5,6-epoxy-retinoyl-beta-D-glucuronide + UDP  (cytosol)
   Genes: UGT2B10 or UGT2A3 or UGT2B28 or UGT3A1 or UGT2B4 or UGT1A6 or UGT3A2 or UGT2B7 or UGT2A1 or UGT2B15 or UGT2B17 or UGT2B11 or UGT1A5 or UGT1A9 or UGT1A1 or ENSG00000242366 or UGT1A10 or UGT1A3 or UGT1A7 or UGT1A4
   Evidence: PMID 10702251

69. HMR_6687, EC 1.14.-.-
   13-cis-retinoate + H+ + NADPH + O2 -> 5,8-epoxy-13-cis-retinoate + H2O + NADP+  (cytosol)
   Genes: CYP26B1
   Evidence: PMID 11221542

70. HMR_8699
   13-cis-retinal + H2O + NADP+ <-> 13-cis-retinoate + 2 H+ + NADPH  (cytosol)

71. HMR_8706
   2 13-cis-retinoate + O2 -> 2 13-cis-oxo-retinoate  (cytosol)

72. HMR_6676, EC 1.2.1.36
   13-cis-retinal + H2O + NAD+ <-> 13-cis-retinoate + 2 H+ + NADH  (endoplasmic reticulum)
   Genes: ALDH1A2 or ALDH1A1
   Evidence: PMID 10559215, 11007799

73. HMR_6680, EC 2.4.1.17
   13-cis-retinoate + UDP-glucuronate -> 13-cis-retinoyl-beta-D-glucuronide + UDP  (endoplasmic reticulum)
   Genes: UGT2B10 or UGT2A3 or UGT2B28 or UGT3A1 or UGT2B4 or UGT1A6 or UGT3A2 or UGT2B7 or UGT2A1 or UGT2B15 or UGT2B17 or UGT2B11 or UGT1A5 or UGT1A9 or UGT1A1 or ENSG00000242366 or UGT1A10 or UGT1A3 or UGT1A7 or UGT1A4
   Evidence: PMID 10702251

74. HMR_6682, EC 1.14.-.-
   13-cis-retinoate + H+ + NADPH + O2 -> 4-oxo-13-cis-retinoate + H2O + NADP+  (endoplasmic reticulum)
   Genes: CYP26B1
   Evidence: PMID 12091498, 10823918

75. HMR_6684, EC 1.14.-.-
   13-cis-retinoate + H+ + NADPH + O2 -> 5,6-epoxy-13-cis-retinoate + H2O + NADP+  (endoplasmic reticulum)
   Genes: CYP26B1
   Evidence: PMID 11221542

76. HMR_6686, EC 2.4.1.17
   5,6-epoxy-13-cis-retinoate + UDP-glucuronate -> rac-5,6-epoxy-retinoyl-beta-D-glucuronide + UDP  (endoplasmic reticulum)
   Genes: UGT2B10 or UGT2A3 or UGT2B28 or UGT3A1 or UGT2B4 or UGT1A6 or UGT3A2 or UGT2B7 or UGT2A1 or UGT2B15 or UGT2B17 or UGT2B11 or UGT1A5 or UGT1A9 or UGT1A1 or ENSG00000242366 or UGT1A10 or UGT1A3 or UGT1A7 or UGT1A4
   Evidence: PMID 10702251

77. HMR_8717, EC 2.4.1.17
   13-cis-retinoate + UDP-glucuronate -> 13-cis-retinoyl-glucuronide + UDP  (endoplasmic reticulum)
   Genes: UGT1A1 or ENSG00000242366 or UGT1A10

78. HMR_6677, EC 1.14.-.-
   13-cis-retinal + H+ + NADPH + O2 -> 4-OH-13-cis-retinal + H2O + NADP+  (cytosol)
   Genes: CYP26A1
   Evidence: PMID 9647871

79. HMR_6678, EC 1.14.-.-
   13-cis-retinal + H+ + NADPH + O2 -> 4-OH-13-cis-retinal + H2O + NADP+  (endoplasmic reticulum)
   Genes: CYP26A1
   Evidence: PMID 9647871

80. HMR_6692
   A2PE-H2 + FAD <-> A2PE + FADH2  (cytosol)

81. HMR_6693
   A2PE + H2O <-> H+ + N-retinylidene-N-retinylethanolamine + phosphatidate-LD-PE pool  (cytosol)

82. HMR_6694
   N-retinylidene-N-retinylethanolamine <-> iso-A2E(13-cis)  (cytosol)
   Evidence: PMID 10852960, 11756445

83. HMR_6695
   N-retinylidene-N-retinylethanolamine <-> iso-A2E(11-cis)  (cytosol)
   Evidence: PMID 11756445, 10852960

84. HMR_6697
   N-retinylidene-N-retinylethanolamine <-> iso-A2E(9-cis)  (cytosol)
   Evidence: PMID 10852960, 11756445

85. HMR_6699
   N-retinylidene-N-retinylethanolamine <-> iso-A2E(9,13-di-cis)  (cytosol)
   Evidence: PMID 11756445, 10852960

86. HMR_8697, EC 3.1.6.14
   beta-carotene + O2 -> 2 retinal  (cytosol)
   Genes: BCO1

Genes: RDH11, DHRS9, RDH8, RDH10, RDH12, DHRS3, HSD17B6, RDH5, ADHFE1, SDR16C5, ADH6, ADH1A, ADH7, ADH1B, ADH5, ADH4, ADH1C, CYP26A1, DGAT2, RBP2, RBP1, LRAT, AWAT2, DGAT1, AWAT1, PNPLA4, LIPE, PNPLA3, LIPG, AADAC, DAGLA, RBP4, CES5A, DAGLB, LIPC, CEL, CES3, CES2, PNLIP, PNPLA2, LIPF, PNLIPRP1, CES1, PNLIPRP3, PNLIPRP2, RPE65, RDH16, RLBP1, DHRS4, DHRS4L2, RBP3, RPP14, SCARF2, CYP26B1, ALDH1A2, ALDH1A1, CYP1A2, CYP3A43, CYP2D6, CYP3A5, CYP2C18, CYP2E1, CYP2J2, CYP19A1, CYP1B1, CYP2C9, CYP2C8, CYP1A1, CYP4B1, CYP2U1, CYP3A4, CYP3A7, CYP2C19, CYP2S1, CYP4F11, CYP4Z1, CYP4F12, CYP4X1, CYP4F8, CYP2B6, CYP2F1, CYP2A13, CYP2A7, CYP2A6, GSTM1, UGT2B10, UGT2A3, UGT2B28, UGT3A1, UGT2B4, UGT1A6, UGT3A2, UGT2B7, UGT2A1, UGT2B15, UGT2B17, UGT2B11, UGT1A5, UGT1A9, UGT1A1, ENSG00000242366, UGT1A10, UGT1A3, UGT1A7, UGT1A4, HSD17B14, HSD3B7, DHRS2, HTATIP2, MDH1B, CBR4, CTBP1, RDH13, BDH2, HSD11B1L, SDR9C7, HSD11B2, SDR42E2, SDR42E1, WWOX, AKR1C1, AKR1B10, HSD17B11, AKR1C4, HSD17B8, AKR1B15, RDH14, BCO1